Alternate Carbon Metabolism in Clostridium botulinum BKT015925
Subsystem of KBase model GCF_000204565.1, a genome-scale metabolic model of Clostridium botulinum BKT015925. It holds 5 reactions and 4 genes.
The model file names no subsystems; reactions are grouped by the subsystem or pathway that their identifiers have in BiGG, VMH, KEGG or MetaCyc, so a group may be only a fragment of its pathway.

1. Acetyl-CoA:maltose O-acetyltransferase (rxn01133_c0), EC 2.3.1.79
   Acetyl-CoA + Maltose → CoA + Acetyl-maltose  (cytosol)
   Genes: CBC4_RS13135 and CBC4_RS04770

2. Glycolate oxidase (rxn08655_c0)
   Glycolate + Ubiquinone-8 ⇌ Glyoxalate + Ubiquinol-8  (cytosol)
   Genes: CBC4_RS04040

3. Glycolate oxidase (rxn08657_c0)
   Glycolate + 2-Demethylmenaquinone 8 ⇌ Glyoxalate + 2-Demethylmenaquinol 8  (cytosol)
   Genes: CBC4_RS04040

4. Glycolate oxidase (rxn08656_c0)
   Glycolate + Menaquinone 8 → Glyoxalate + Menaquinol 8  (cytosol)
   Genes: CBC4_RS04040

5. Amylomaltase (maltohexaose) (rxn08129_c0), EC 2.4.1.25
   Maltose + Maltohexaose ⇌ D-Glucose + Maltoheptaose  (cytosol)
   Genes: CBC4_RS00480

Genes: CBC4_RS13135, CBC4_RS04770, CBC4_RS04040, CBC4_RS00480